Reactions with no subsystem in Geobacillus thermodenitrificans (strain NG80-2) (part 6 of 6)
Subsystem of Path2Models BMID000000141494, a genome-scale metabolic model of Geobacillus thermodenitrificans (strain NG80-2). It holds 834 reactions and 580 genes.

682. RXN-14029
   a purine 2'-deoxyribonucleoside: + phosphate <=> purine nucleobase + 2-deoxy-alpha-D-ribose 1-phosphate(2-)  (intracellular)
   Genes: MetaCyc_GIXT_1499_MONOMER or MetaCyc_GIXT_2322_MONOMER

683. MNXR37237_i, EC 2.4.2.1
   purine ribonucleoside + phosphate <=> alpha-D-ribose 1-phosphate(2-) + purine nucleobase  (intracellular)
   Genes: MetaCyc_GIXT_1499_MONOMER or MetaCyc_GIXT_2322_MONOMER

684. MNXR62083_i, EC 2.4.2.2
   H(+) + pyrimidine nucleoside + phosphate <=> alpha-D-ribose 1-phosphate(2-) + pyrimidine nucleobase  (intracellular)
   Genes: MetaCyc_GIXT_2321_MONOMER

685. MNXR24137_i, EC 3.2.2.27
   uracil + an AP(apurinic or apyrimidinic) site created by glycosylic bond cleavage <=> a DNA with uracil  (intracellular)
   Genes: MetaCyc_GIXT_3461_MONOMER

686. MNXR62024_i, EC 1.3.8.-
   H(+) + isobutyryl-CoA + FAD <=> H(+) + FADH2 + methylacrylyl-CoA  (intracellular)
   Genes: MetaCyc_GIXT_1518_MONOMER

687. MNXR62029_i, EC 4.2.1.17
   H2O + methylacrylyl-CoA <=> 3-hydroxy-2-methylpropanoyl-CoA(4-)  (intracellular)
   Genes: MetaCyc_GIXT_1043_MONOMER or MetaCyc_GIXT_1603_MONOMER or MetaCyc_GIXT_1968_MONOMER or MetaCyc_GIXT_1974_MONOMER or MetaCyc_GIXT_1997_MONOMER or MetaCyc_GIXT_1998_MONOMER or MetaCyc_GIXT_3055_MONOMER or MetaCyc_GIXT_1523_MONOMER or MetaCyc_GIXT_1902_MONOMER or MetaCyc_GIXT_2692_MONOMER

688. 3-Hydroxy-2-methylpropanoyl-CoA hydrolase (MNXR5724_i), EC 3.1.2.4
   H(+) + CoA + 3-hydroxy-2-isobutyrate <=> 3-hydroxy-2-methylpropanoyl-CoA(4-) + H2O  (intracellular)
   Genes: MetaCyc_GIXT_1998_MONOMER

689. MNXR20332_i, EC 5.3.3.8
   a cis-3-enoyl-CoA <=> a trans-2-enoyl-CoA  (intracellular)

690. MNXR22911_i, EC 4.2.1.119
   H2O + a trans-2-enoyl-CoA <=> a (3R)-3-hydroxyacyl-CoA  (intracellular)
   Genes: MetaCyc_GIXT_1043_MONOMER or MetaCyc_GIXT_1603_MONOMER or MetaCyc_GIXT_1968_MONOMER or MetaCyc_GIXT_1974_MONOMER or MetaCyc_GIXT_1997_MONOMER or MetaCyc_GIXT_1998_MONOMER or MetaCyc_GIXT_3055_MONOMER

691. MNXR22956_i, EC 4.2.1.17
   a cis-2-enoyl-CoA + H2O <=> a (3R)-3-hydroxyacyl-CoA  (intracellular)
   Genes: MetaCyc_GIXT_1043_MONOMER or MetaCyc_GIXT_1603_MONOMER or MetaCyc_GIXT_1968_MONOMER or MetaCyc_GIXT_1974_MONOMER or MetaCyc_GIXT_1997_MONOMER or MetaCyc_GIXT_1998_MONOMER or MetaCyc_GIXT_3055_MONOMER or MetaCyc_GIXT_1523_MONOMER or MetaCyc_GIXT_1902_MONOMER or MetaCyc_GIXT_2692_MONOMER

692. MNXR37110_i, EC 6.3.2.17
   ATP + an N10-formyl-tetrahydrofolate + L-glutamate <=> ADP + an N10-formyl-tetrahydrofolate + phosphate  (intracellular)
   Genes: MetaCyc_GIXT_2643_MONOMER

693. MNXR37935_i, EC 6.3.2.17
   a 5,10-methylene-tetrahydrofolate + ATP + L-glutamate <=> a 5,10-methylene-tetrahydrofolate + ADP + phosphate  (intracellular)
   Genes: MetaCyc_GIXT_2643_MONOMER

694. MNXR37108_i, EC 6.3.2.17
   a tetrahydrofolate-glutamate + ATP + L-glutamate <=> a tetrahydrofolate-glutamate + ADP + phosphate  (intracellular)
   Genes: MetaCyc_GIXT_2643_MONOMER

695. MNXR22554_i, EC 3.5.3.1
   H(+) + urea + L-canaline <=> L-canavanine + H2O  (intracellular)
   Genes: MetaCyc_GIXT_179_MONOMER

696. MNXR22505_i, EC 4.3.2.1
   L-canavanine + fumarate(2-) <=> canavaninosuccinate  (intracellular)
   Genes: MetaCyc_GIXT_2758_MONOMER

697. MNXR49832_i, EC 2.8.1.7
   L-cysteine zwitterion + a [ThiI sulfur-carrier protein]-L-cysteine <=> a [ThiI sulfur-carrier protein]-S-sulfanylcysteine + L-alanine zwitterion  (intracellular)
   Genes: MetaCyc_GIXT_3039_MONOMER or MetaCyc_GIXT_2609_MONOMER

698. MNXR24016_i
   a ThiI sulfur-carrier protein + AMP + a thiocarboxy-adenylated-[ThiS-Protein] <=> a [ThiI sulfur-carrier protein]-S-sulfanylcysteine + a carboxy-adenylated-[ThiS sulfur-carrier protein]  (intracellular)

699. MNXR21031_i
   (5-hydroxyindol-3-yl)acetaldehyde + L-cysteine zwitterion <=> 5-hydroxyindole thiazolidine carboxylate + H2O  (intracellular)

700. MNXR20243_i, EC 2.5.1.-
   O-phosphonato-L-homoserine(2-) + L-cysteine zwitterion <=> L-cystathionine dizwitterion + phosphate  (intracellular)
   Genes: MetaCyc_GIXT_816_MONOMER

701. RXN-14048
   L-cystathionine dizwitterion <=> H(+) + 2-aminobut-2-enoate: C4H6NO2 + L-cysteine zwitterion  (intracellular)
   Genes: MetaCyc_GIXT_2776_MONOMER

702. RXN-14049
   L-homoserine zwitterion <=> H(+) + 2-aminobut-2-enoate: C4H6NO2 + H2O  (intracellular)
   Genes: MetaCyc_GIXT_2776_MONOMER

703. MNXR444_i, EC 4.2.1.3
   H2O + cis-aconitate(3-) <=> D-threo-isocitrate(3-)  (intracellular)
   Genes: MetaCyc_GIXT_1275_MONOMER

704. RXN-14047
   citrate <=> D-threo-isocitrate(3-)  (intracellular)
   Genes: MetaCyc_GIXT_1275_MONOMER

705. MNXR21913_i, EC 3.1.1.86
   acetate + a rhamnogalacturonan type I <=> a 3-O-acetylated rhamnogalacturonan I + H2O  (intracellular)
   Genes: MetaCyc_GIXT_1963_MONOMER

706. MNXR21912_i, EC 3.1.1.86
   acetate + a rhamnogalacturonan type I <=> a 2-O-acetylated rhamnogalacturonan I + H2O  (intracellular)
   Genes: MetaCyc_GIXT_1963_MONOMER

707. MNXR63976_i, EC 3.2.1.86
   H2O + methyl β-D-glucoside 6-phosphate <=> methanol + beta-D-glucose 6-phosphate(2-)  (intracellular)
   Genes: MetaCyc_GIXT_1271_MONOMER or MetaCyc_GIXT_3229_MONOMER

708. MNXR61839_i, EC 3.2.1.86
   H2O + 6-phosphonato-beta-D-glucosyl-(1->4)-D-glucose(2-) <=> beta-D-glucose + beta-D-glucose 6-phosphate(2-)  (intracellular)
   Genes: MetaCyc_GIXT_1271_MONOMER or MetaCyc_GIXT_3229_MONOMER

709. MNXR19791_i, EC 3.2.1.74
   beta-D-glucose + a 1,4-β-D-glucan <=> a 1,4-β-D-glucan  (intracellular)
   Genes: MetaCyc_GIXT_1827_MONOMER or MetaCyc_GIXT_2344_MONOMER

710. MNXR63104_i, EC 3.2.1.21
   H2O + neolinustatin <=> beta-D-glucose + lotaustralin  (intracellular)
   Genes: MetaCyc_GIXT_1827_MONOMER or MetaCyc_GIXT_2344_MONOMER

711. MNXR23025_i, EC 3.2.1.21
   H2O + cis-beta-D-glucosyl-2-hydroxycinnamate <=> beta-D-glucose + cis-2-coumarate  (intracellular)
   Genes: MetaCyc_GIXT_1827_MONOMER or MetaCyc_GIXT_2344_MONOMER

712. cellobiose glucohydrolase (MNXR10073_i), EC 3.2.1.108, 3.2.1.21, 3.2.1.74
   2 beta-D-glucose <=> beta-cellobiose + H2O  (intracellular)
   Genes: MetaCyc_GIXT_1827_MONOMER or MetaCyc_GIXT_2344_MONOMER

713. MNXR63102_i, EC 3.2.1.21
   H2O + (R)-4-hydroxymandelonitrile beta-D-glucoside <=> beta-D-glucose + hydrogen cyanide + 4-hydroxybenzaldehyde  (intracellular)
   Genes: MetaCyc_GIXT_1827_MONOMER or MetaCyc_GIXT_2344_MONOMER

714. MNXR63103_i, EC 3.2.1.21
   H2O + linustatin <=> beta-D-glucose + linamarin  (intracellular)
   Genes: MetaCyc_GIXT_1827_MONOMER or MetaCyc_GIXT_2344_MONOMER

715. MNXR49061_i, EC 3.2.1.21
   beta-D-glucose + a non glucosylated glucose acceptor <=> beta-D-glucoside + H2O  (intracellular)
   Genes: MetaCyc_GIXT_1827_MONOMER or MetaCyc_GIXT_2344_MONOMER

716. MNXR20123_i, EC 3.2.1.22
   H2O + beta-melibiose <=> beta-D-glucose + alpha-D-galactose  (intracellular)
   Genes: MetaCyc_GIXT_2167_MONOMER

717. MNXR8754_i, EC 5.1.3.3, 5.1.3.-
   beta-D-galactose <=> alpha-D-galactose  (intracellular)
   Genes: MetaCyc_GIXT_1857_MONOMER

718. MNXR20373_i, EC 2.7.1.6
   H(+) + alpha-D-galactose 1-phosphate(2-) + ADP <=> ATP + alpha-D-galactose  (intracellular)
   Genes: MetaCyc_GIXT_2165_MONOMER

719. MNXR21524_i, EC 3.2.1.22
   stachyose + H2O <=> alpha-D-galactose + raffinose  (intracellular)
   Genes: MetaCyc_GIXT_2167_MONOMER

720. MNXR6513_i, EC 3.2.1.-, 3.2.1.22
   H2O + raffinose <=> sucrose + alpha-D-galactose  (intracellular)
   Genes: MetaCyc_GIXT_2167_MONOMER

721. MNXR62547_i, EC 3.2.1.22
   A + alpha-D-galactose <=> H2O + alpha-D-galactoside  (intracellular)
   Genes: MetaCyc_GIXT_2167_MONOMER

722. MNXR22800_i
   2 a biotinylated [BCCP monomer] <=> a biotinylated [BCCP dimer]  (intracellular)

723. MNXR61487_i, EC 2.1.1.63
   a DNA containing 6-O-methylguanine + peptidyl-cysteine <=> DNA (without 6-O-methylguanine) + a protein-S-methyl-L-cysteine  (intracellular)
   Genes: MetaCyc_GIXT_905_MONOMER

724. phosphate-monoester phosphohydrolase (MNXR56440_i), EC 3.1.3.1, 3.1.3.2
   a primary alcohol + phosphate <=> phosphate monoester (0) + H2O  (intracellular)
   Genes: MetaCyc_GIXT_228_MONOMER or MetaCyc_GIXT_229_MONOMER or MetaCyc_GIXT_588_MONOMER or MetaCyc_GIXT_2705_MONOMER

725. Glycerophosphodiester glycerophosphohydrolase (MNXR59196_i), EC 3.1.4.46
   H2O + glycerol 1-phosphodiester <=> H(+) + sn-glycerol 3-phosphate(2-) + a primary alcohol  (intracellular)
   Genes: MetaCyc_GIXT_1781_MONOMER or MetaCyc_GIXT_2392_MONOMER

726. MNXR63856_i
   sn-glycerol 1-phosphate(2-) + a diacylglycerol prolipoprotein <=> a prolipoprotein + sn-glycerol 3-phosphate(2-)  (intracellular)
   Genes: MetaCyc_GIXT_3127_MONOMER

727. RXN-13805
   hexadecanedioyl-CoA: C37H60N7O19P3S + sn-glycerol 3-phosphate(2-) <=> CoA + 1-C16:0-DCA-2-LPA: C19H35O9P  (intracellular)
   Genes: MetaCyc_GIXT_1112_MONOMER or MetaCyc_GIXT_1741_MONOMER

728. MNXR63889_i
   H(+) + ADP + 3-(3-sn-phosphatidyl)-sn-glycerol 1-phosphate <=> ATP + sn-glycerol 3-phosphate(2-)  (intracellular)
   Genes: MetaCyc_GIXT_346_MONOMER

729. MNXR61965_i, EC 5.3.1.12
   keto-D-fructuronate <=> D-glucuronate  (intracellular)
   Genes: MetaCyc_GIXT_1845_MONOMER

730. MNXR24306_i, EC 3.1.26.12
   a polycistronic tRNA precursor <=> a polycistronic tRNA precursor + a tRNA precursor with a 5' extension and a long 3' trailer  (intracellular)

731. citrate hydroxymutase (MNXR30608_i), EC 4.2.1.3
   isocitrate(3-) <=> citrate  (intracellular)
   Genes: GTNG_1206

732. 3-isopropylmalate dehydratase (MNXR6217_i), EC 4.2.1.33
   (2S)-2-isopropylmalate(2-) <=> (2R,3S)-3-isopropylmalate(2-)  (intracellular)
   Genes: GTNG_2585 or GTNG_2584 or MetaCyc_GIXT_2661_MONOMER or MetaCyc_GIXT_2662_MONOMER

733. benzoyl-CoA:benzyl alcohol O-benzoyltransferase (MNXR9281_i), EC 2.3.1.196
   CoA + benzyl benzoate <=> benzoyl-CoA + benzyl alcohol  (intracellular)

734. MNXR9766_i, EC 3.1.2.23
   H2O + benzoyl-CoA <=> H(+) + CoA + benzoate  (intracellular)

735. MNXR21353_i
   H2O + benzyl benzoate <=> H(+) + benzoate + benzyl alcohol  (intracellular)

736. MNXR62124_i
   (S)-4,5-dihydroxypentane-2,3-dione <=> (2R,4S)-2-methyl-2,4-dihydroxydihydrofuran-3-one  (intracellular)

737. MNXR62125_i
   H2O + (2R,4S)-2-methyl-2,4-dihydroxydihydrofuran-3-one <=> (2R,4S)-2-methyltetrahydrofuran-2,3,3,4-tetrol  (intracellular)

738. MNXR61653_i, EC 3.1.26.11
   H2O + a tRNA precursor <=> mature tRNA + a single-stranded oligoribonucleotide  (intracellular)
   Genes: MetaCyc_GIXT_2341_MONOMER

739. MNXR61714_i, EC 3.2.1.55
   H2O + a (1->5)-α-L-arabinan oligosaccharide <=> beta-L-arabinofuranose  (intracellular)
   Genes: MetaCyc_GIXT_1868_MONOMER

740. MNXR61727_i, EC 3.2.1.8
   H2O + a (1→4)-β-D-xylan <=> xylotetraose  (intracellular)
   Genes: MetaCyc_GIXT_1856_MONOMER

741. MNXR61705_i, EC 3.2.1.37
   H2O + xylotetraose <=> beta-D-xylose  (intracellular)
   Genes: MetaCyc_GIXT_1849_MONOMER or MetaCyc_GIXT_1838_MONOMER

742. MNXR5372_i, EC 2.7.1.17
   H(+) + D-xylulose 5-phosphate(2-) + ADP <=> ATP + D-xylulose  (intracellular)
   Genes: MetaCyc_GIXT_1836_MONOMER

743. MNXR32942_i, EC 5.3.1.5
   aldehydo-D-xylose <=> D-xylulose  (intracellular)
   Genes: MetaCyc_GIXT_1837_MONOMER

744. MNXR2850_i, EC 5.3.1.12
   D-galacturonate <=> D-tagaturonate  (intracellular)
   Genes: MetaCyc_GIXT_1845_MONOMER

745. MNXR63918_i, EC 3.1.2.-
   H2O + 3-trans,5-cis-tetradecadienoyl-CoA <=> H(+) + CoA + 3-trans,5-cis-tetradecadienoate  (intracellular)

746. MNXR63919_i
   3-trans,5-cis-tetradecadienoyl-CoA <=> 2-trans,5-cis-tetradecadienoyl-CoA  (intracellular)

747. MNXR24269_i
   H2O + 2-trans,5-cis-tetradecadienoyl-CoA <=> 3-hydroxy-5-cis-tetradecenoyl-CoA  (intracellular)
   Genes: MetaCyc_GIXT_1043_MONOMER or MetaCyc_GIXT_1603_MONOMER or MetaCyc_GIXT_1968_MONOMER or MetaCyc_GIXT_1974_MONOMER or MetaCyc_GIXT_1997_MONOMER or MetaCyc_GIXT_1998_MONOMER or MetaCyc_GIXT_3055_MONOMER

748. MNXR49336_i, EC 5.2.1.8
   peptidylproline (ω = 180) <=> peptidylproline (ω = 0)  (intracellular)
   Genes: MetaCyc_GIXT_2305_MONOMER

749. MNXR9190_i, EC 5.4.99.25
   a tRNA pseudouridine55 <=> a tRNA uridine55  (intracellular)
   Genes: MetaCyc_GIXT_2289_MONOMER

750. MNXR24096_i, EC 1.14.13.105
   H(+) + 3-isopropenyl-6-oxoheptanoate <=> 7-hydroxy-4-isopropenyl-7-methyloxepan-2-one  (intracellular)

751. MNXR20792_i
   (S)-4,5-dihydroxypentane-2,3-dione <=> (2S,4S)-2-methyl-2,4-dihydroxydihydrofuran-3-one  (intracellular)

752. MNXR20794_i
   H2O + (2S,4S)-2-methyl-2,4-dihydroxydihydrofuran-3-one <=> (2S,4S)-2-methyl-2,3,3,4-tetrahydroxytetrahydrofuran  (intracellular)

753. MNXR56106_i
   H(+) + picolinate + H2O <=> 2-aminomuconic 6-semialdehyde  (intracellular)

754. MNXR63184_i
   2-acylglycerol <=> a monoacylglycerol  (intracellular)

755. MNXR19655_i, EC 3.1.22.4
   DNA combined with exogenous DNA to form a recombinational junction <=> resolution of recombinational junction formation of two intact strands  (intracellular)
   Genes: MetaCyc_GIXT_2598_MONOMER

756. MNXR63002_i
   2-Hydroxy-2,4-pentadienoate <=> (3Z)-2-oxopent-3-enoate  (intracellular)

757. MNXR11325_i, EC 2.7.8.26
   H(+) + GMP(3-) + adenosylcobalamin 5'-phosphate <=> adenosylcobinamide-GDP + alpha-ribazole 5'-phosphate(2-)  (intracellular)
   Genes: MetaCyc_GIXT_2271_MONOMER

758. MNXR62102_i, EC 2.5.1.17
   ATP + cob(I)yrinate a,c-diamide <=> adenosylcob(III)yrinate a,c-diamide + triphosphate(4-)  (intracellular)
   Genes: MetaCyc_GIXT_1760_MONOMER

759. MNXR20822_i, EC 2.3.1.-
   a (R)-3-hydroxycerotoyl-[acp] <=> a trans-hexacos-2-enoyl-[acp] + H2O  (intracellular)

760. MNXR49579_i, EC 3.2.1.-
   H2O + xyloglucan <=> a xyloglucan cellotetraose  (intracellular)

761. 4-hydroxy-3-methoxycinnamoyl-sugar hydrolase (MNXR60385_i), EC 3.1.1.73
   2 H(+) + Polysaccharide + ferulate <=> feruloyl-polysaccharide + H2O  (intracellular)

762. MNXR19809_i, EC 3.2.1.99
   a (1->5)-α-L-arabinan oligosaccharide <=> an L-arabinan + H2O  (intracellular)

763. MNXR24544_i, EC 2.3.1.-
   a (R)-3-hydroxylignoceroyl-[acp] <=> a trans-tetracos-2-enoyl-[acp] + H2O  (intracellular)

764. MNXR24494_i, EC 2.3.1.-
   a (R)-3-hydroxyarachidoyl-[acp] <=> a trans-eicos-2-enoyl-[acp] + H2O  (intracellular)

765. MNXR20028_i, EC 4.2.99.18
   a 3'-terminal unsaturated sugar + a 5'-phosphopolynucleotide <=> a DNA containing abasic site  (intracellular)
   Genes: MetaCyc_GIXT_2183_MONOMER

766. MNXR62122_i, EC 2.7.1.16
   H(+) + L-xylulose 5-phosphate(2-) + ADP <=> L(or D)-ribulose + ATP  (intracellular)
   Genes: MetaCyc_GIXT_1873_MONOMER

767. MNXR5448_i, EC 2.7.1.16
   H(+) + ADP + L-ribulose 5-phosphate(2-) <=> ATP + L-ribulose  (intracellular)

768. MNXR5440_i, EC 5.3.1.4
   L-ribulose <=> L-arabinopyranose  (intracellular)
   Genes: MetaCyc_GIXT_1872_MONOMER

769. MNXR20037_i, EC 5.3.3.14
   a cis-Δ3-decenoyl-[acp] <=> a trans-Δ2-decenoyl-[acp]  (intracellular)

770. MNXR61645_i, EC 3.1.21.1
   double-stranded DNA <=> a 5' phosphodinucleotide + a 5'-phosphooligonucleotide  (intracellular)
   Genes: MetaCyc_GIXT_2963_MONOMER

771. MNXR63859_i, EC 3.1.11.5
   double-stranded DNA <=> a 5'-phosphooligonucleotide  (intracellular)
   Genes: MetaCyc_GIXT_2571_MONOMER

772. MNXR24194_i, EC 5.99.1.-
   a DNA segment <=> a DNA segment in reverse orientation  (intracellular)
   Genes: MetaCyc_GIXT_1697_MONOMER or MetaCyc_GIXT_2037_MONOMER or MetaCyc_GIXT_2145_MONOMER

773. MNXR9196_i, EC 5.4.99.19
   a 16S rRNA pseudouridine516 <=> a 16S rRNA uridine516  (intracellular)
   Genes: MetaCyc_GIXT_2814_MONOMER

774. ATP:1,6-anhydro-N-acetylmuramate 6-phosphotransferase (MNXR726_i), EC 2.7.1.170
   H2O + 1,6-anhydro-N-acetyl-beta-muramate + ATP <=> H(+) + N-acetyl-beta-muramate 6-phosphate + ADP  (intracellular)

775. MNXR19366_i, EC 2.3.1.100
   CoA + O-palmitoyl-[myelin proteolipid] <=> MNXM19499_i + palmitoyl-CoA  (intracellular)
   Genes: MetaCyc_GIXT_2112_MONOMER or MetaCyc_GIXT_2113_MONOMER

776. MNXR23438_i
   H2O + 7H-purine <=> 2 H(+) + 8-hydroxypurine  (intracellular)

777. MNXR23439_i
   H2O + 8-hydroxypurine <=> 6,8-dihydroxypurine  (intracellular)

778. MNXR23436_i
   H2O + hypoxanthine <=> 6,8-dihydroxypurine  (intracellular)

779. MNXR63612_i
   H2O + 6,8-dihydroxypurine <=> 4 H(+) + urate  (intracellular)

780. MNXR23440_i
   H2O + 7H-purine <=> 2 H(+) + hypoxanthine  (intracellular)

781. MNXR19728_i, EC 3.2.1.1, 3.2.1.133, 3.2.1.135, 3.2.1.54
   H2O + pullulans <=> panose  (intracellular)
   Genes: MetaCyc_GIXT_682_MONOMER

782. MNXR9193_i, EC 5.4.99.28
   a tRNA pseudouridine32 <=> a tRNA uridine32  (intracellular)
   Genes: MetaCyc_GIXT_580_MONOMER

783. MNXR9197_i, EC 5.4.99.20
   a 23S rRNA pseudouridine2457 <=> a 23S rRNA uridine2457  (intracellular)
   Genes: MetaCyc_GIXT_580_MONOMER

784. MNXR9199_i, EC 5.4.99.22
   a pseudouridine2605 in 23S rRNA <=> a 23S rRNA uridine2605  (intracellular)
   Genes: MetaCyc_GIXT_580_MONOMER

785. MNXR21745_i, EC 5.4.99.24
   a 23S rRNA pseudouridine955/2504/2580 <=> a 23S rRNA uridine955/2504/2580  (intracellular)
   Genes: MetaCyc_GIXT_580_MONOMER

786. MNXR9198_i, EC 5.4.99.21
   a 23S rRNA pseudouridine2604 <=> a uridine2604 in 23S rRNA  (intracellular)
   Genes: MetaCyc_GIXT_580_MONOMER

787. MNXR37688_i, EC 6.2.1.26
   ADP + phosphate + 4-(2'-carboxyphenyl)-4-oxobutyryl-CoA <=> CoA + 2-succinatobenzoate + ATP  (intracellular)
   Genes: MetaCyc_GIXT_2847_MONOMER

788. MNXR21744_i, EC 5.4.99.23
   a 23S rRNA pseudouridine1911/1915/1917 <=> a 23S rRNA uridine1911/1915/1917  (intracellular)
   Genes: MetaCyc_GIXT_580_MONOMER

789. AMINOPARATHION-PHOSPHATASE-RXN
   amino-parathion: C10H16NO3PS + H2O <=> H(+) + diethylthiophosphate + 4-aminophenol  (intracellular)
   Genes: MetaCyc_GIXT_1429_MONOMER

790. MNXR48354_i, EC 5.4.99.12
   a tRNA pseudouridine38-40 <=> a tRNA uridine38-40  (intracellular)
   Genes: MetaCyc_GIXT_1190_MONOMER or MetaCyc_GIXT_160_MONOMER

791. MNXR23433_i, EC 3.1.8.1
   H2O + parathion-methyl <=> 2 H(+) + dimethylthiophosphate + 4-nitrophenolate  (intracellular)
   Genes: MetaCyc_GIXT_1429_MONOMER

792. RXN-14006
   S-methyl-5-thio-D-ribulose 1-phosphate(2-) <=> 1-methylthio-xylulose 5-phosphate: C6H11O7PS  (intracellular)
   Genes: MetaCyc_GIXT_913_MONOMER

793. MNXR62606_i, EC 3.1.1.29
   H2O + Asn-tRNA(Asn) <=> 2 H(+) + L-asparagine zwitterion + tRNA(Asn)  (intracellular)
   Genes: MetaCyc_GIXT_56_MONOMER

794. MNXR61873_i, EC 3.1.1.29
   H2O + N-substituted aminoacyl-tRNA <=> an N-substituted amino acid + polynucleotide  (intracellular)
   Genes: MetaCyc_GIXT_56_MONOMER

795. beta-Lactamhydrolase (MNXR37040_i), EC 3.5.2.6
   beta-lactam + H2O <=> a substituted β-amino acid  (intracellular)
   Genes: MetaCyc_GIXT_1360_MONOMER

796. MNXR63871_i
   ADP + single-stranded DNA + phosphate <=> a supercoiled duplex DNA + ATP  (intracellular)
   Genes: MetaCyc_GIXT_304_MONOMER or MetaCyc_GIXT_1109_MONOMER or MetaCyc_GIXT_2189_MONOMER or MetaCyc_GIXT_2259_MONOMER or MetaCyc_GIXT_2927_MONOMER or MetaCyc_GIXT_3290_MONOMER or MetaCyc_GIXT_3509_MONOMER

797. MNXR24206_i, EC 2.7.7.-
   an insertion sequence element IS30 <=> an insertion sequence IS30 with integrated transposon  (intracellular)
   Genes: MetaCyc_GIXT_3539_MONOMER or MetaCyc_GIXT_3563_MONOMER or MetaCyc_GIXT_3564_MONOMER or MetaCyc_GIXT_3565_MONOMER or MetaCyc_GIXT_3576_MONOMER or MetaCyc_GIXT_3585_MONOMER or MetaCyc_GIXT_3586_MONOMER or MetaCyc_GIXT_180_MONOMER or MetaCyc_GIXT_188_MONOMER or MetaCyc_GIXT_278_MONOMER or MetaCyc_GIXT_362_MONOMER or MetaCyc_GIXT_369_MONOMER or MetaCyc_GIXT_370_MONOMER or MetaCyc_GIXT_422_MONOMER or MetaCyc_GIXT_483_MONOMER or MetaCyc_GIXT_702_MONOMER or MetaCyc_GIXT_738_MONOMER or MetaCyc_GIXT_828_MONOMER or MetaCyc_GIXT_830_MONOMER or MetaCyc_GIXT_831_MONOMER or MetaCyc_GIXT_837_MONOMER or MetaCyc_GIXT_841_MONOMER or MetaCyc_GIXT_850_MONOMER or MetaCyc_GIXT_857_MONOMER or MetaCyc_GIXT_1262_MONOMER or MetaCyc_GIXT_1314_MONOMER or MetaCyc_GIXT_1630_MONOMER or MetaCyc_GIXT_1657_MONOMER or MetaCyc_GIXT_1663_MONOMER or MetaCyc_GIXT_1664_MONOMER or MetaCyc_GIXT_1665_MONOMER or MetaCyc_GIXT_1695_MONOMER or MetaCyc_GIXT_2029_MONOMER or MetaCyc_GIXT_2114_MONOMER or MetaCyc_GIXT_2126_MONOMER or MetaCyc_GIXT_2144_MONOMER or MetaCyc_GIXT_2149_MONOMER or MetaCyc_GIXT_2152_MONOMER or MetaCyc_GIXT_2153_MONOMER or MetaCyc_GIXT_3073_MONOMER or MetaCyc_GIXT_3276_MONOMER or MetaCyc_GIXT_3351_MONOMER or MetaCyc_GIXT_3486_MONOMER or MetaCyc_GIXT_3496_MONOMER or MetaCyc_GIXT_3498_MONOMER

798. MNXR4586_i, EC 2.7.1.16, 2.7.1.47
   H(+) + D-ribulose 5-phosphate(2-) + ADP <=> ATP + D-ribulose  (intracellular)

799. MNXR20621_i, EC 1.11.1.7
   2 H2O + 2 a phenoxyl radical of a phenolic donor <=> a phenolic donor + hydrogen peroxide  (intracellular)
   Genes: MetaCyc_GIXT_2767_MONOMER or MetaCyc_GIXT_3454_MONOMER

800. MNXR19906_i, EC 3.4.21.88
   cleaved repressor LexA <=> repressor LexA  (intracellular)
   Genes: MetaCyc_GIXT_1252_MONOMER

801. MNXR62226_i, EC 4.1.2.25
   glycolaldehyde + 2-amino-6-(hydroxymethyl)-7,8-dihydropteridin-4-ol <=> 7,8-dihydromonapterin  (intracellular)
   Genes: MetaCyc_GIXT_82_MONOMER

802. MNXR20567_i, EC 2.7.1.59
   H(+) + N-acetyl-D-glucosamine 6-phosphate + ADP <=> N-acetyl-beta-D-glucosamine + ATP  (intracellular)

803. MNXR61658_i, EC 3.1.26.8
   5S rRNA precursor + 2 H2O <=> a mature 5S-rRNA + 2 oligonucleotide  (intracellular)
   Genes: MetaCyc_GIXT_44_MONOMER

804. MNXR61838_i, EC 5.99.1.3
   ATP + double-stranded DNA <=> a negatively supercoiled DNA + ADP + phosphate  (intracellular)
   Genes: MetaCyc_GIXT_5_MONOMER or MetaCyc_GIXT_6_MONOMER

805. MNXR20040_i, EC 5.99.1.2
   a negatively supercoiled DNA <=> a relaxed DNA  (intracellular)
   Genes: MetaCyc_GIXT_1605_MONOMER or MetaCyc_GIXT_1717_MONOMER or MetaCyc_GIXT_1718_MONOMER or MetaCyc_GIXT_1782_MONOMER or MetaCyc_GIXT_1135_MONOMER

806. MNXR20666_i, EC 3.1.3.48
   H2O + a protein-L-tyrosine phosphate <=> a [protein]-L-tyrosine + phosphate  (intracellular)
   Genes: MetaCyc_GIXT_3358_MONOMER or MetaCyc_GIXT_3411_MONOMER

807. MNXR19561_i, EC 2.7.10.1, 2.7.10.2
   H(+) + ADP + a protein-L-tyrosine phosphate <=> ATP + a [protein]-L-tyrosine  (intracellular)
   Genes: MetaCyc_GIXT_3361_MONOMER

808. MNXR55552_i, EC 2.7.6.5
   H(+) + guanosine 3',5'-bis(diphosphate) + AMP <=> ATP + GDP(2-)  (intracellular)
   Genes: MetaCyc_GIXT_780_MONOMER or MetaCyc_GIXT_2586_MONOMER

809. MNXR63988_i, EC 1.17.4.-
   H2O + dGDP + an oxidized NrdH glutaredoxin-like protein <=> GDP(2-) + a reduced NrdH glutaredoxin-like protein  (intracellular)

810. MNXR63987_i, EC 1.17.4.-
   H2O + dADP + an oxidized NrdH glutaredoxin-like protein <=> ADP + a reduced NrdH glutaredoxin-like protein  (intracellular)

811. MNXR62119_i, EC 1.17.4.-
   CDP + an oxidized NrdH glutaredoxin-like protein <=> H2O + dCDP + a reduced NrdH glutaredoxin-like protein  (intracellular)

812. MNXR63986_i, EC 1.17.4.-
   UDP + a reduced NrdH glutaredoxin-like protein <=> H2O + dUDP + an oxidized NrdH glutaredoxin-like protein  (intracellular)

813. MNXR38070_i, EC 3.1.6.2
   H2O + 3-β-hydroxyandrost-5-en-17-one 3-sulfate <=> 3 H(+) + dehydroepiandrosterone + sulfate  (intracellular)
   Genes: MetaCyc_GIXT_3315_MONOMER

814. MNXR61702_i, EC 3.2.1.24
   A + alpha-D-mannose <=> H2O + alpha-D-mannoside  (intracellular)
   Genes: MetaCyc_GIXT_1897_MONOMER or MetaCyc_GIXT_3312_MONOMER

815. 2-O-(6-phospho-alpha-D-mannosyl)-D-glycerate 6-phosphomannohydrolase (MNXR3428_i), EC 3.2.1.170
   H2O + 2-O-(6-phospho-alpha-D-mannosyl)-D-glycerate <=> D-glycerate + D-mannopyranose 6-phosphate(2-)  (intracellular)
   Genes: MetaCyc_GIXT_3312_MONOMER

816. MNXR24228_i, EC 3.5.1.28
   GlcNAc-1,6-anhMurNAc-L-Ala-γ-D-Glu-DAP-D-Ala + H2O <=> N-acetyl-β-D-glucosamine(anhydrous)-N-acetylmuramate + L-alanyl-gamma-D-glutamyl-meso-diaminopimelate-D-alanine  (intracellular)
   Genes: MetaCyc_GIXT_164_MONOMER or MetaCyc_GIXT_219_MONOMER or MetaCyc_GIXT_2882_MONOMER or MetaCyc_GIXT_3285_MONOMER

817. MNXR63873_i, EC 2.7.7.-
   single-stranded DNA <=> a short RNA Segment  (intracellular)
   Genes: MetaCyc_GIXT_2497_MONOMER

818. D-ribose pyranase (MNXR17944_i), EC 5.-.-.-, 5.4.99.-, 5.5.1.n1
   beta-D-ribopyranose <=> beta-D-ribose  (intracellular)
   Genes: MetaCyc_GIXT_3269_MONOMER

819. MNXR62032_i, EC 5.1.99.1
   (S)-methylmalonyl-CoA <=> (R)-methylmalonyl-CoA  (intracellular)
   Genes: MetaCyc_GIXT_2371_MONOMER

820. MNXR24139_i, EC 3.2.2.23
   an AP(apurinic or apyrimidinic) site created by glycosylic bond cleavage <=> a damaged DNA (purine or pyrimidine)  (intracellular)
   Genes: MetaCyc_GIXT_2730_MONOMER

821. MNXR2316_i, EC 6.3.3.2
   (6R)-5,10-methenyltetrahydrofolate + ADP + phosphate <=> (6S)-5-formyltetrahydrofolate(2-) + ATP  (intracellular)
   Genes: MetaCyc_GIXT_2466_MONOMER

822. MNXR19860_i, EC 3.4.19.11
   N-acetylmuramoyl-L-ala-D-glu-(L)-meso-diaminopimelic acid -(L)-D-ala + H2O <=> meso-diaminopimelic acid-(L)-D-ala + N-acetylmuramoyl-L-ala-D-glu  (intracellular)
   Genes: MetaCyc_GIXT_2457_MONOMER

823. RXN-13908
   10-formyltetrahydrofolate-4a-carbinolamine: C20H21N7O8 <=> q-10-formyldihydrofolate: C20H19N7O7 + H2O  (intracellular)
   Genes: MetaCyc_GIXT_1958_MONOMER

824. RXN-14026
   CMP + H2O <=> cytidine + phosphate  (intracellular)

825. MNXR21669_i, EC 4.2.1.-
   H2O + 5-chloro-4-hydroxy-2-oxopentanoate <=> 5-chloro-5-deoxy-D-ribonate  (intracellular)
   Genes: MetaCyc_GIXT_1945_MONOMER

826. MNXR21193_i, EC 4.1.99.14
   2 H(+) + (5R)-5,6-dihydro-5-(thymidin-7-yl)thymidine (in DNA) <=> thymidylyl-(3'-5')-thymidylate (in DNA)  (intracellular)
   Genes: MetaCyc_GIXT_2425_MONOMER

827. MNXR19648_i, EC 3.1.21.2
   an AP(apurinic or apyrimidinic) site created by glycosylic bond cleavage <=> AP site removed from DNA  (intracellular)
   Genes: MetaCyc_GIXT_2488_MONOMER

828. MNXR9339_i, EC 3.1.3.73
   H2O + adenosylcobalamin 5'-phosphate <=> adenosylcobalamin + phosphate  (intracellular)
   Genes: MetaCyc_GIXT_1398_MONOMER

829. BIOMASS_REACTION
   glycine + L-tyrosine zwitterion + L-aspartate(1-) + L-lysinium(1+) + L-threonine zwitterion + L-isoleucine zwitterion + L-leucine zwitterion + L-valine zwitterion + L-argininium(1+) + L-asparagine zwitterion + glutamate(1-) + L-glutamine zwitterion + L-proline + L-histidine zwitterion + L-alanine zwitterion + L-serine + L-cysteine zwitterion + L-methionine zwitterion + L-phenylalanine + L-tryptophan zwitterion + AMP + GMP(3-) + CMP + UMP(2-) + dAMP + dGMP(2-) + dCMP(2-) + dTMP + glycogen + ATP => ADP + phosphate + biomass  (biomass)

830. MNXR20759_i, EC 5.3.2.5
   H(+) + 5-(methylsulfanyl)-2,3-dioxopentyl phosphate(2-) <=> 5-(methylsulfanyl)-2,3-dioxopentyl phosphate(2-)  (intracellular)
   Genes: MetaCyc_GIXT_913_MONOMER

831. MNXR19827_i, EC 3.4.11.-, 3.4.11.2, 3.4.21.-
   polypeptide <=> 2 polypeptide  (intracellular)
   Genes: MetaCyc_GIXT_3502_MONOMER

832. MNXR63593_i, EC 1.11.1.7
   hydrogen peroxide + 2 Betanidin <=> betanidin quinone + 2 H2O + Betanidin  (intracellular)
   Genes: MetaCyc_GIXT_3454_MONOMER

833. Phosphoprotein phosphohydrolase (MNXR59120_i), EC 3.1.3.16
   H2O + a phosphoprotein <=> protein polypeptide chain + phosphate  (intracellular)
   Genes: MetaCyc_GIXT_1099_MONOMER

834. ATP:protein phosphotransferase (MNXR59119_i), EC 2.7.1.13, 2.7.11.1, 2.7.11.10, 2.7.11.11, 2.7.11.12, 2.7.11.13, 2.7.11.17, 2.7.11.21, 2.7.11.22, 2.7.11.24, 2.7.11.25, 2.7.11.30, 2.7.11.8, 2.7.11.9, 2.7.12.1, 2.7.12.2
   ATP + protein polypeptide chain <=> a phosphoprotein + ADP  (intracellular)
   Genes: MetaCyc_GIXT_3584_MONOMER or MetaCyc_GIXT_71_MONOMER or MetaCyc_GIXT_569_MONOMER or MetaCyc_GIXT_3128_MONOMER or MetaCyc_GIXT_2318_MONOMER or MetaCyc_GIXT_3463_MONOMER